One subsystem of filtered-Reactions.tbl (DriesClose/Validation-PaRMMoSaHN), a genome-scale metabolic model of an organism or community that the file does not name: 8 reactions and 3 genes.

1. acetyl-CoA:oxaloacetate C-acetyltransferase (thioester-hydrolysing), EC 2.3.3.3, 2.3.3.16, 2.3.3.1, 4.1.3.7
   H2O + Acetyl-CoA + Oxaloacetate -> H+ + CoA + Citrate  (cytosol)
   Genes: KDHFCO_06730 or KDHFCO_06735

2. citrate hydroxymutase, EC 4.2.1.3, 4.2.1.4
   Citrate <-> Isocitrate  (cytosol)
   Genes: KDHFCO_03380

3. isocitrate hydro-lyase (cis-aconitate-forming), EC 4.2.1.3, 4.2.1.4
   Isocitrate <-> H2O + cis-Aconitate  (cytosol)
   Genes: KDHFCO_03380

4. citrate hydro-lyase (cis-aconitate-forming), EC 4.2.1.3, 4.2.1.4
   Citrate <-> H2O + cis-Aconitate  (cytosol)
   Genes: KDHFCO_03380

5. isocitrate hydro-lyase (cis-aconitate-forming), EC 4.2.1.3, 4.2.1.4
   D-threo-Isocitric acid <-> H2O + cis-Aconitate  (cytosol)
   Genes: KDHFCO_03380

6. isocitrate hydro-lyase (cis-aconitate-forming), EC 4.2.1.3, 4.2.1.4
   D-erythro-Isocitric acid <-> H2O + cis-Aconitate  (cytosol)
   Genes: KDHFCO_03380

7. citrate hydroxymutase, EC 4.2.1.3, 4.2.1.4
   Citrate <-> D-threo-Isocitric acid  (cytosol)
   Genes: KDHFCO_03380

8. citrate hydroxymutase, EC 4.2.1.3, 4.2.1.4
   Citrate <-> D-erythro-Isocitric acid  (cytosol)
   Genes: KDHFCO_03380

Genes: KDHFCO_06730, KDHFCO_06735, KDHFCO_03380

Subsystem: glyoxylate cycle